phaeogem Ectocarpus sp3 FEMALE: phytate degradation II
Organism: Ectocarpus
8 reactions and 2 genes.

1. 6-phytase (RXN-10940)
   phytate + H2O -> D-myo-inositol (1,2,3,4,5)-pentakisphosphate + phosphate  (cytosol)
   Genes: (Ecto_sp3_F_contig7274_15405_1) or (Ecto_sp3_F_contig592_13858_1)

2. RXN-7301
   D-myo-inositol (1,2,3,4,5)-pentakisphosphate + H2O -> D-myo-inositol (1,2,3,4) tetrakisphosphate + phosphate  (cytosol)
   Genes: (Ecto_sp3_F_contig7274_15405_1) or (Ecto_sp3_F_contig592_13858_1)

3. RXN-7302
   D-myo-inositol (1,2,3,4) tetrakisphosphate + H2O -> D-myo-inositol (1,2,3) trisphosphate + phosphate  (cytosol)
   Genes: (Ecto_sp3_F_contig592_13858_1) or (Ecto_sp3_F_contig7274_15405_1)

4. RXN-7250
   D-myo-inositol (1,2,3) trisphosphate + H2O -> D-myo-inositol (1,2) bisphosphate + phosphate  (cytosol)
   Genes: (Ecto_sp3_F_contig592_13858_1) or (Ecto_sp3_F_contig7274_15405_1)

5. RXN-7246
   D-myo-inositol (1,2) bisphosphate + H2O -> 1D-myo-inositol 2-monophosphate + phosphate  (cytosol)
   Genes: (Ecto_sp3_F_contig7274_15405_1) or (Ecto_sp3_F_contig592_13858_1)

6. RXN-7303
   D-myo-inositol (1,2,3,4) tetrakisphosphate + H2O -> D-myo-inositol (2,3,4) trisphosphate + phosphate  (cytosol)
   Genes: (Ecto_sp3_F_contig592_13858_1) or (Ecto_sp3_F_contig7274_15405_1)

7. RXN-7304
   D-myo-inositol (2,3,4) trisphosphate + H2O -> D-myo-inositol (2,4) bisphosphate + phosphate  (cytosol)
   Genes: (Ecto_sp3_F_contig7274_15405_1) or (Ecto_sp3_F_contig592_13858_1)

8. RXN-7305
   D-myo-inositol (2,4) bisphosphate + H2O -> 1D-myo-inositol 2-monophosphate + phosphate  (cytosol)
   Genes: (Ecto_sp3_F_contig7274_15405_1) or (Ecto_sp3_F_contig592_13858_1)